One subsystem of 2702.177 (emmamglass/bacterialvaginosis_interactions), a genome-scale metabolic model of Gardnerella vaginalis: 61 reactions and 52 genes.
The model file names no subsystems; reactions are grouped by the subsystem or pathway that their identifiers have in BiGG, VMH, KEGG or MetaCyc, so a group may be only a fragment of its pathway.
Gene identifiers with a prefix, such as noy:EXE57_16890, appear to be sequence matches in KEGG and can belong to other species.

- ATP + APS → Sulfate + AppppA + H+ in the cytosol. APS:ATP adenylyltransferase (EC 2.7.7.53), encoded by noy:EXE57_16890.
- H2O + AppppA ⇌ ATP + AMP + H+ in the cytosol. P1,P4-Bis(5'-Adenosyl)-Tetraphosphate Adenylohydrolase (EC 3.6.1.17, 3.6.1.61), encoded by pas:Pars_2202 or ruk:A4V00_00475.
- ADP + ATP → Phosphate + H+ + AppppA in the cytosol. ADP:ATP adenylyltransferase (EC 2.7.7.53), encoded by noy:EXE57_16890.
- PPi + APS → ATP + Sulfate in the cytosol. Sulfate Adenylyltransferase (EC 2.7.7.4), encoded by rpd:RPD_1153 or abq:ABAZ39_06030 or gak:X907_0578 or rpe:RPE_1761 or pmob:HG718_01310.
- ATP + APS ⇌ 3-phosphoadenylylsulfate + ADP + H+ in the cytosol. Adenylylsulfate Kinase (EC 2.7.1.25), encoded by rpd:RPD_1153 or abq:ABAZ39_06030 or gak:X907_0578 or rpe:RPE_1761 or pmob:HG718_01310.
- H2O + ATP → ADP + Phosphate + H+ in the cytosol. 3.6.4.9-RXN (EC 3.6.1.15, 3.6.1.3, 3.6.1.5), encoded by cki:Calkr_2296 or saf:SULAZ_1426 or sta:STHERM_c14920.
- dITP + H2O → dIMP + PPi + 2 H+ in the cytosol. 2'-Deoxyinosine-5'-triphosphate pyrophosphohydrolase (EC 3.6.1.-, 3.6.1.19), encoded by cst:CLOST_0588 or gva:HMPREF0424_0340.
- GTP + H2O → GMP + PPi + 2 H+ in the cytosol. GTP diphosphohydrolase (diphosphate-forming) (EC 3.6.1.19, 3.6.1.8), encoded by cst:CLOST_0588 or gva:HMPREF0424_0340.
- H2O + GMP ⇌ Phosphate + Guanosine in the cytosol. 5'-AMP nucleotidase (EC 3.1.3.5), encoded by bana:BARAN1_0251.
- Guanosine + H2O ⇌ Guanine + beta-D-Ribofuranose in the cytosol. Guanosine ribohydrolase (EC 3.2.2.1), encoded by gva:HMPREF0424_0577 or gvg:HMPREF0421_21146 or gva:HMPREF0424_1044.
- Guanine + H2O + H+ → XAN + NH3 in the cytosol. Guanine Deaminase (EC 3.5.4.3), encoded by rru:Rru_A0650.
- Xanthosine + H2O ⇌ D-Ribose + XAN in the cytosol. RXN0-363 (EC 3.2.2.1, 3.2.2.8), encoded by gva:HMPREF0424_0577 or gvg:HMPREF0421_21146 or gva:HMPREF0424_1044.
- PRPP + XAN → PPi + H+ + XMP in the cytosol. Xmp:Pyrophosphate Phosphoribosyltransferase (EC 2.4.2.22, 2.4.2.8), encoded by gva:HMPREF0424_0364 or gva:HMPREF0424_1133.
- H2O + NAD + IMP ⇌ NADH + H+ + XMP in the cytosol. IMP dehydrogenase (EC 1.1.1.205), encoded by gva:HMPREF0424_1082 or gva:HMPREF0424_0814.
- H2O + XMP → Phosphate + Xanthosine in the cytosol. Xanthosine 5'-Phosphate Phosphohydrolase (EC 3.1.3.5), encoded by bana:BARAN1_0251.
- ATP + NH3 + XMP → PPi + AMP + 3 H+ + GMP in the cytosol. Gmp Synthetase (EC 6.3.4.1, 6.3.5.2), encoded by gva:HMPREF0424_0626.
- ATP + H+ + GMP ⇌ ADP + GDP in the cytosol. Guanylate Kinase (EC 2.7.4.8), encoded by gva:HMPREF0424_0915.
- H2O + ATP + L-Glutamine + XMP → PPi + AMP + L-Glutamate + 3 H+ + GMP in the cytosol. GMP synthase (EC 6.3.5.2), encoded by gva:HMPREF0424_0626.
- PRPP + Guanine → PPi + H+ + GMP in the cytosol. Diphosphate 5-Phospho-Alpha-D-Ribosyltransferase (EC 2.4.2.22, 2.4.2.7, 2.4.2.8), encoded by gva:HMPREF0424_0834 or gva:HMPREF0424_0364 or syf:Synpcc7942_2454 or gva:HMPREF0424_1133.
- Inosine + H2O ⇌ HYXN + beta-D-Ribofuranose in the cytosol. Inosinase (EC 3.2.2.1, 3.2.2.2), encoded by gva:HMPREF0424_0577 or gvg:HMPREF0421_21146 or gva:HMPREF0424_1044.
- PRPP + HYXN → PPi + H+ + IMP in the cytosol. Hypoxanthine Phosphoribosyltransferase (EC 2.4.2.8), encoded by gva:HMPREF0424_1133.
- L-Aspartate + GTP + IMP → GDP + Adenylosuccinate + Phosphate + 2 H+ in the cytosol. ADENYLOSUCCINATE-SYNTHASE-RXN (EC 6.3.4.4), encoded by gva:HMPREF0424_0115.
- Adenylosuccinate ⇌ AMP + Fumarate in the cytosol. 6-N-(1,2-dicarboxyethyl)AMP AMP-lyase (EC 4.3.2.2), encoded by gva:HMPREF0424_0707.
- SAICAR ⇌ Fumarate + AICAR in the cytosol. 6-N-(1,2-Dicarboxyethyl)Amp Amp-Lyase (EC 4.3.2.2), encoded by gva:HMPREF0424_0707.
- 10-Formyltetrahydrofolate + AICAR ⇌ FAICAR + Tetrahydrofolate in the cytosol. 10-Formyltetrahydrofolate:5'-phosphoribosyl-5-amino-4- (EC 2.1.2.3), encoded by gva:HMPREF0424_0832.
- 10-Formyltetrahydrofolate + GAR ⇌ H+ + Tetrahydrofolate + N-Formyl-GAR in the cytosol. Phosphoribosylglycinamide Formyltransferase (EC 2.1.2.2), encoded by gva:HMPREF0424_1029.
- H2O + ATP + L-Glutamine + N-Formyl-GAR → ADP + Phosphate + L-Glutamate + H+ + 5'-Phosphoribosylformylglycinamidine in the cytosol. Phosphoribosylformylglycinamidine Synthase (EC 6.3.5.3), encoded by gva:HMPREF0424_1031.
- 5'-Phosphoribosylformylglycinamidine + ATP ⇌ ADP + Phosphate + H+ + AIR in the cytosol. Phosphoribosylformylglycinamidine Cyclo-Ligase (EC 6.3.3.1), encoded by gva:HMPREF0424_1033.
- AIR + ATP + H2CO3 → 5-phosphoribosyl-5-carboxyaminoimidazole + ADP + Phosphate + 2 H+ in the cytosol. 5-Amino-1-(5-Phospho-D-Ribosyl)Imidazole:Carbon-Dioxide Ligase (Adp-Forming) (EC 6.3.4.18), encoded by gva:HMPREF0424_1039.
- FAICAR → H2O + IMP in the cytosol. IMP 1,2-hydrolase (decyclizing) (EC 2.1.2.3, 3.5.4.10), encoded by gva:HMPREF0424_0832.
- H2O + IMP ⇌ Phosphate + Inosine in the cytosol. 5'-AMP nucleotidase (EC 3.1.3.5, 3.1.3.99), encoded by bana:BARAN1_0251.
- Adenosine + H2O ⇌ Adenine + beta-D-Ribofuranose in the cytosol. N-Ribosyladenine Ribohydrolase (EC 3.2.2.1, 3.2.2.7), encoded by gva:HMPREF0424_0577 or gvg:HMPREF0421_21146 or gva:HMPREF0424_1044.
- PRPP + Adenine → PPi + AMP + H+ in the cytosol. ADENPRIBOSYLTRAN-RXN (EC 2.4.2.7, 2.4.2.8), encoded by gva:HMPREF0424_0834 or syf:Synpcc7942_2454 or gva:HMPREF0424_1133.
- H2O + AMP ⇌ alpha-D-Ribose 5-phosphate + Adenine in the cytosol. Amp Phosphoribohydrolase (EC 3.2.2.4), encoded by prag:EKN56_03970.
- ITP + H2O → IMP + PPi + 2 H+ in the cytosol. Inosine 5'-triphosphate pyrophosphohydrolase (EC 3.6.1.-, 3.6.1.19, 3.6.1.8), encoded by cst:CLOST_0588 or gva:HMPREF0424_0340.
- GDP + trdrd ⇌ dGDP + H2O + trdox in the cytosol. 2'-Deoxyguanosine 5'-diphosphate:oxidized-thioredoxin (EC 1.17.4.1), encoded by jpo:G7058_09485 or gva:HMPREF0424_0176 or kcr:Kcr_0134 or gvh:HMPREF9231_0189.
- Phosphoenolpyruvate + H+ + dGDP ⇌ Pyruvate + dGTP in the cytosol. dATP:pyruvate O2-phosphotransferase (EC 2.7.1.40), encoded by gva:HMPREF0424_0607.
- GDP + Phosphoenolpyruvate + H+ ⇌ Pyruvate + GTP in the cytosol. GTP:pyruvate 2-O-phosphotransferase (EC 2.7.1.40), encoded by gva:HMPREF0424_0607.
- Phosphoenolpyruvate + H+ + dADP ⇌ dATP + Pyruvate in the cytosol. dATP:pyruvate 2-O-phosphotransferase (EC 2.7.1.40), encoded by gva:HMPREF0424_0607.
- dGTP + H2O → dGMP + PPi + 2 H+ in the cytosol. 2'-Deoxyguanosine 5'-triphosphate diphosphohydrolase (EC 3.6.1.-, 3.6.1.19), encoded by cst:CLOST_0588 or gva:HMPREF0424_0340.
- H2O + dGMP → Deoxyguanosine + Phosphate in the cytosol. 2'-Deoxyguanosine 5'-monophosphate phosphohydrolase (EC 3.1.3.5), encoded by bana:BARAN1_0251.
- H2O + dGTP ⇌ Triphosphate + Deoxyguanosine + H+ in the cytosol. dGTP triphosphohydrolase (EC 3.1.5.1), encoded by gva:HMPREF0424_1051.
- ATP + H+ + dGMP ⇌ ADP + dGDP in the cytosol. Dgmp Phosphotransferase (EC 2.7.4.12, 2.7.4.8), encoded by gva:HMPREF0424_0915.
- ADP + trdrd ⇌ dADP + H2O + trdox in the cytosol. 2'-Deoxyadenosine 5'-diphosphate:oxidized-thioredoxin (EC 1.17.4.1), encoded by jpo:G7058_09485 or gva:HMPREF0424_0176 or kcr:Kcr_0134 or gvh:HMPREF9231_0189.
- dAMP + ATP + H+ ⇌ ADP + dADP in the cytosol. Atp:Damp Phosphotransferase (EC 2.7.4.11, 2.7.4.3), encoded by gva:HMPREF0424_0272.
- ATP + GTP ⇌ Guanosine 5'-triphosphate,3'-diphosphate + AMP + 2 H+ in the cytosol. Gtp Diphosphokinase (EC 2.7.6.5), encoded by gva:HMPREF0424_0704 or gva:HMPREF0424_1091.
- H2O + Guanosine 5'-triphosphate,3'-diphosphate → Phosphate + H+ + Guanosine 3',5'-bis(diphosphate) in the cytosol. Guanosine-5'-Triphosphate,3'-Diphosphate Pyrophosphatase (EC 3.6.1.11, 3.6.1.40), encoded by gva:HMPREF0424_0667.
- Guanosine 3',5'-bis(diphosphate) + H2O → PPi + GDP in the cytosol. Guanosine-3',5'-bis(diphosphate) 3'-pyrophosphohydrolase (EC 3.1.7.2), encoded by gva:HMPREF0424_0704.
- H2O + L-Glutamine + PRPP → 5-Phosphoribosylamine + PPi + L-Glutamate + H+ in the cytosol. Glutamine Ribosylpyrophosphate 5-Phosphate Amidotransferase (EC 2.4.2.14), encoded by gva:HMPREF0424_1032.
- ATP + Glycine + 5-Phosphoribosylamine → ADP + Phosphate + H+ + GAR in the cytosol. Phosphoribosylglycinamide Synthetase (EC 6.3.4.13), encoded by gva:HMPREF0424_1034.
- ATP + AMP + H+ ⇌ 2 ADP in the cytosol. Adenylokinase (EC 2.7.4.3), encoded by gva:HMPREF0424_0272.
- ATP → cAMP + PPi + H+ in the cytosol. Adenylate Cyclase, Nucleus (EC 4.6.1.1), encoded by same:SAMCFNEI73_pA0217 or aba:Acid345_2395 or arp:NIES39_A07050 or ter:Tery_3412.
- GTP → cGMP + PPi + H+ in the cytosol. Guanylate Cyclase, Nucleus (EC 4.6.1.1, 4.6.1.2), encoded by same:SAMCFNEI73_pA0217 or aba:Acid345_2395 or arp:NIES39_A07050 or ter:Tery_3412.
- 5-Amino-4-imidazolecarboxyamide + PRPP → AICAR + PPi + H+ in the cytosol. 1-(5'-Phosphoribosyl)-5-Amino-4-Imidazolecarboxamide:Pyrophosphate Phosphoribosyltransferase (EC 2.4.2.7), encoded by gva:HMPREF0424_0834 or syf:Synpcc7942_2454.
- 5'-Phosphoribosyl-4-carboxy-5-aminoimidazole + ATP + L-Aspartate → SAICAR + ADP + Phosphate + 2 H+ in the cytosol. Phosphoribosylaminoimidazole-Succinocarboxamide Synthetase (EC 6.3.2.6), encoded by gva:HMPREF0424_1030.
- XppppX + H2O → H+ + XMP + XTP in the cytosol. P1,P4-Bis(5'-nucleosyl)-tetraphosphate nucleotidohydrolase (EC 3.6.1.17), encoded by pas:Pars_2202 or ruk:A4V00_00475.
- XTP + H2O → XMP + PPi + 2 H+ in the cytosol. XTP pyrophosphohydrolase (EC 3.6.1.-, 3.6.1.19, 3.6.1.66), encoded by cst:CLOST_0588 or gva:HMPREF0424_0340.
- GppppG + H2O → GTP + H+ + GMP in the cytosol. Bis(5'-Nucleosyl)-Tetraphosphatase (Asymmetrical) (EC 3.6.1.17), encoded by pas:Pars_2202 or ruk:A4V00_00475.
- H2O + AMP → Phosphate + Adenosine in the cytosol. 5'-Nucleotidase (EC 3.1.3.5), encoded by bana:BARAN1_0251.
- H2O + dAMP → Deoxyadenosine + Phosphate in the cytosol. 2'-Deoxyadenosine 5'-monophosphate phosphohydrolase (EC 3.1.3.5), encoded by bana:BARAN1_0251.
- 5'-Phosphoribosyl-4-carboxy-5-aminoimidazole → H+ + 5-phosphoribosyl-5-carboxyaminoimidazole in the cytosol. 5-carboxyamino-1-(5-phospho-D-ribosyl)imidazole carboxymutase (EC 5.4.99.18), encoded by gva:HMPREF0424_1038.

Genes: noy:EXE57_16890, rpd:RPD_1153, abq:ABAZ39_06030, gak:X907_0578, rpe:RPE_1761, pmob:HG718_01310, cki:Calkr_2296, saf:SULAZ_1426, sta:STHERM_c14920, rru:Rru_A0650, cst:CLOST_0588, gva:HMPREF0424_0340, gva:HMPREF0424_0115, jpo:G7058_09485, gva:HMPREF0424_0176, kcr:Kcr_0134, gvh:HMPREF9231_0189, gva:HMPREF0424_0704, gva:HMPREF0424_1091, gva:HMPREF0424_0577, gvg:HMPREF0421_21146, gva:HMPREF0424_1044, gva:HMPREF0424_1032, gva:HMPREF0424_0272, same:SAMCFNEI73_pA0217, aba:Acid345_2395, arp:NIES39_A07050, ter:Tery_3412, gva:HMPREF0424_1029, gva:HMPREF0424_0834, syf:Synpcc7942_2454, gva:HMPREF0424_1133, gva:HMPREF0424_0364, gva:HMPREF0424_1082, gva:HMPREF0424_0814, gva:HMPREF0424_1030, gva:HMPREF0424_1039, gva:HMPREF0424_1033, pas:Pars_2202, ruk:A4V00_00475, prag:EKN56_03970, gva:HMPREF0424_0607, gva:HMPREF0424_1031, bana:BARAN1_0251, gva:HMPREF0424_0626, gva:HMPREF0424_0832, gva:HMPREF0424_0915, gva:HMPREF0424_1051, gva:HMPREF0424_1034, gva:HMPREF0424_0707, gva:HMPREF0424_1038, gva:HMPREF0424_0667

Subsystem: Purine metabolism